blankName (saracardoso/Metabolic_Models): Glycosylphosphatidylinositol (GPI)-anchor biosynthesis
Organism: Homo sapiens
29 reactions and 25 genes.

- PI pool + UDP-N-acetylglucosamine → H+ + N-acetyl-D-glucosaminylphosphatidylinositol + UDP in the cytosol. MAR08379 (EC 2.4.1.198), encoded by (PIGQ and PIGH and PIGC and PIGA) or HERC3 or PYURF or PIGP or PIGY. KEGG R05916; MetaNetX MNXR102820.
- H2O + N-acetyl-D-glucosaminylphosphatidylinositol → 6-(alpha-D-glucosaminyl)-1-phosphatidyl-1D-myo-inositol + acetate in the cytosol. MAR08380 (EC 3.5.1.89), encoded by PIGL. KEGG R05917; MetaNetX MNXR95257.
- 6-(alpha-D-glucosaminyl)-1-phosphatidyl-1D-myo-inositol + palmitoyl-CoA → CoA + glucosaminyl-acylphosphatidylinositol in the cytosol. MAR08381 (EC 2.3.-.-), encoded by PIGW. KEGG R05918; MetaNetX MNXR100415.
- PI pool + UDP-N-acetylglucosamine → H+ + N-acetyl-D-glucosaminylphosphatidylinositol + UDP in the endoplasmic reticulum. MAR07185 (EC 2.4.1.198), encoded by (PIGQ and PIGH and PIGC and PIGA) or HERC3 or PYURF or PIGP or PIGY. KEGG R05916; MetaNetX MNXR109940.
- H2O + N-acetyl-D-glucosaminylphosphatidylinositol → 6-(alpha-D-glucosaminyl)-1-phosphatidyl-1D-myo-inositol + acetate in the endoplasmic reticulum. MAR07186 (EC 3.5.1.89), encoded by PIGL. KEGG R05917; MetaNetX MNXR109941.
- 6-(alpha-D-glucosaminyl)-1-phosphatidyl-1D-myo-inositol + palmitoyl-CoA → CoA + glucosaminyl-acylphosphatidylinositol in the endoplasmic reticulum. MAR07187 (EC 2.3.-.-), encoded by PIGW. KEGG R05918; MetaNetX MNXR109942.
- dolichyl-phosphate-D-mannose + glucosaminyl-acylphosphatidylinositol → dolichyl-phosphate + H+ + mgacpail heparan sulfate in the endoplasmic reticulum. MAR08383 (EC 2.4.1.-), encoded by PIGM and PIGX. KEGG R05919; MetaNetX MNXR100422, MNXR109943.
- dolichyl-phosphate-D-mannose + mgacpail heparan sulfate → dolichyl-phosphate + H+ + m2gacpail heparan sulfate in the endoplasmic reticulum. MAR08384 (EC 2.4.1.-), encoded by PIGV. KEGG R05921; MetaNetX MNXR100490, MNXR109945.
- dolichyl-phosphate-D-mannose + m2gacpail heparan sulfate → dolichyl-phosphate + H+ + m3gacpail heparan sulfate in the endoplasmic reticulum. MAR08385 (EC 2.4.1.-), encoded by PIGB. KEGG R05922; MetaNetX MNXR100499, MNXR109946.
- m3gacpail heparan sulfate + PE-LD pool → 1,2-diacylglycerol-LD-PE pool + em3gacpail heparan sulfate in the endoplasmic reticulum. MAR08393, encoded by PIGF or PIGO or PIGG. KEGG R08107; MetaNetX MNXR100501, MNXR111686.
- em3gacpail heparan sulfate + PE-LD pool → 1,2-diacylglycerol-LD-PE pool + emem2gacpail heparan sulfate in the endoplasmic reticulum. MAR08395, encoded by PIGF or PIGG.
- emem2gacpail heparan sulfate + PE-LD pool → 1,2-diacylglycerol-LD-PE pool + gpi heparan sulfate in the endoplasmic reticulum. MAR08399 (EC 2.7.-.-), encoded by PIGN.
- glycophosphatidylinositol-(GPI)-anchored-protein-precursor + gpi heparan sulfate → gpi_prot heparan sulfate + gpi_sig in the endoplasmic reticulum. MAR08404, encoded by PIGS and PIGU and PIGT and PIGK and GPAA1. MetaNetX MNXR100539.
- gpi_prot heparan sulfate + H2O → dgpi_prot heparan sulfate + H+ + palmitate in the endoplasmic reticulum. MAR08405 (EC 3.1.-.-), encoded by PGAP1. MetaNetX MNXR100419.
- em3gacpail heparan sulfate + PE-LD pool → 1,2-diacylglycerol-LD-PE pool + em2emgacpail heparan sulfate in the endoplasmic reticulum. MAR08397 (EC 2.7.-.-), encoded by PIGN. Closed in the default model.
- dolichyl-phosphate-D-mannose + em2emgacpail heparan sulfate → dolichyl-phosphate + H+ + mem2emgacpail heparan sulfate in the endoplasmic reticulum. MAR08390 (EC 2.4.1.-), encoded by PIGZ. MetaNetX MNXR100530. Closed in the default model.
- glycophosphatidylinositol-(GPI)-anchored-protein-precursor + mem2emgacpail heparan sulfate → gpi_sig + mem2emgacpail_prot heparan sulfate in the endoplasmic reticulum. MAR08407, encoded by PIGS and PIGU and PIGT and PIGK and GPAA1. MetaNetX MNXR101316. Closed in the default model.
- em2emgacpail heparan sulfate + PE-LD pool → 1,2-diacylglycerol-LD-PE pool + gpi heparan sulfate in the endoplasmic reticulum. MAR08398, encoded by PIGF or PIGG. MetaNetX MNXR100527. Closed in the default model.
- em2emgacpail heparan sulfate + glycophosphatidylinositol-(GPI)-anchored-protein-precursor → em2emgacpail_prot heparan sulfate + gpi_sig in the endoplasmic reticulum. MAR08402, encoded by PIGS and PIGU and PIGT and PIGK and GPAA1. Closed in the default model.
- em2emgacpail_prot heparan sulfate + H2O → dem2emgacpail_prot heparan sulfate + H+ + palmitate in the endoplasmic reticulum. MAR08403 (EC 3.1.-.-), encoded by PGAP1. MetaNetX MNXR100417. Closed in the default model.
- m3gacpail heparan sulfate + PE-LD pool → 1,2-diacylglycerol-LD-PE pool + m2emgacpail heparan sulfate in the endoplasmic reticulum. MAR08394 (EC 2.7.-.-), encoded by PIGN. MetaNetX MNXR100503. Closed in the default model.
- dolichyl-phosphate-D-mannose + m2emgacpail heparan sulfate → dolichyl-phosphate + H+ + m3emgacpail heparan sulfate in the endoplasmic reticulum. MAR08389 (EC 2.4.1.-), encoded by PIGZ. MetaNetX MNXR100521. Closed in the default model.
- m3emgacpail heparan sulfate + PE-LD pool → 1,2-diacylglycerol-LD-PE pool + mem2emgacpail heparan sulfate in the endoplasmic reticulum. MAR08401, encoded by PIGF or PIGO or PIGG. MetaNetX MNXR101318. Closed in the default model.
- m2emgacpail heparan sulfate + PE-LD pool → 1,2-diacylglycerol-LD-PE pool + em2emgacpail heparan sulfate in the endoplasmic reticulum. MAR08396, encoded by PIGF or PIGO or PIGG. MetaNetX MNXR100518. Closed in the default model.
- glycophosphatidylinositol-(GPI)-anchored-protein-precursor + m3gacpail heparan sulfate → gpi_sig + m3gacpail_prot heparan sulfate in the endoplasmic reticulum. MAR08406, encoded by PIGS and PIGU and PIGT and PIGK and GPAA1. MetaNetX MNXR101312.
- m2gacpail heparan sulfate + PE-LD pool → 1,2-diacylglycerol-LD-PE pool + memgacpail heparan sulfate in the endoplasmic reticulum. MAR08392 (EC 2.7.-.-), encoded by PIGN. KEGG R05920; MetaNetX MNXR100496, MNXR109944. Closed in the default model.
- dolichyl-phosphate-D-mannose + memgacpail heparan sulfate → dolichyl-phosphate + H+ + m2emgacpail heparan sulfate in the endoplasmic reticulum. MAR08388 (EC 2.4.1.-), encoded by PIGB. MetaNetX MNXR96318. Closed in the default model.
- mgacpail heparan sulfate + PE-LD pool → 1,2-diacylglycerol-LD-PE pool + emgacpail heparan sulfate in the endoplasmic reticulum. MAR08391 (EC 2.7.-.-), encoded by PIGN. MetaNetX MNXR100486. Closed in the default model.
- dolichyl-phosphate-D-mannose + emgacpail heparan sulfate → dolichyl-phosphate + H+ + memgacpail heparan sulfate in the endoplasmic reticulum. MAR08387 (EC 2.4.1.-), encoded by PIGV. MetaNetX MNXR100516. Closed in the default model.

Genes: PIGQ, PIGH, PIGC, PIGA, HERC3, PYURF, PIGP, PIGY, PIGL, PIGW, PIGM, PIGX, PIGV, PIGB, PIGZ, PIGN, PIGF, PIGO, PIGG, PIGS, PIGU, PIGT, PIGK, GPAA1, PGAP1